Lactobacillus plantarum strain T10 (Tjmoutinho/Lactobacillus): Phenylalanine metabolism
Organism: Lactiplantibacillus plantarum
3 reactions and 4 genes.
The model file names no subsystems; reactions are grouped by the subsystem or pathway that their identifiers have in BiGG, VMH, KEGG or MetaCyc, so a group may be only a fragment of its pathway.

1. 2-phenylacetamide amidohydrolase, EC 3.5.1.4
   H2O + H+ + 2-Phenylacetamide <=> NH3 + PACT  (cytosol)
   Genes: 1590_._327_._peg_._1283

2. acetaldehyde:NAD+ oxidoreductase (CoA-acetylating), EC 1.2.1.10
   NAD + CoA + Acetaldehyde <=> NADH + Acetyl-CoA + H+  (cytosol)
   Genes: 1590_._327_._peg_._1132 or 1590_._327_._peg_._589

3. L-Phenylalanine:2-oxoglutarate aminotransferase, EC 2.6.1.1, 2.6.1.5, 2.6.1.57
   2-Oxoglutarate + L-Phenylalanine <=> L-Glutamate + Phenylpyruvate  (cytosol)
   Genes: 1590_._327_._peg_._769